Pathway: Vitamin B6 metabolism - Mycobacterium leprae Br4923
KEGG pathway mlb00750
Organism: Mycobacterium leprae Br4923 (Prokaryotes > Bacteria > Actinomycetota > Mycobacterium)
Projected from a reference pathway through KEGG orthologs, so not all of it need apply to this organism.
Only part of this genome's gene assignments is listed here.
Class: Metabolism > Metabolism of cofactors and vitamins

[Reactions]
  2-Oxo-3-hydroxy-4-phosphobutanoate <=> O-Phospho-4-hydroxy-L-threonine. O-Phospho-4-hydroxy-L-threonine + 2-Oxoglutarate <=> 2-Oxo-3-hydroxy-4-phosphobutanoate + L-Glutamate (R05085, EC 2.6.1.52). Catalysed by phosphoserine aminotransferase: serC (MLBr02136).
  Pyridoxine phosphate => Pyridoxal phosphate. Pyridoxine phosphate + Oxygen <=> Hydrogen peroxide + Pyridoxal phosphate (R00278, EC 1.4.3.5). Catalysed by pyridoxamine 5'-phosphate oxidase: pdxH (MLBr02131).
  D-Ribose 5-phosphate + D-Glyceraldehyde 3-phosphate + L-Glutamine => Pyridoxal phosphate. D-Ribose 5-phosphate + D-Glyceraldehyde 3-phosphate + L-Glutamine <=> Pyridoxal phosphate + L-Glutamate + 3 H2O + Orthophosphate (R10089, EC 4.3.3.6). Catalysed by pyridoxal 5'-phosphate synthase pdxS subunit: MLBr00450; pyridoxal 5'-phosphate synthase pdxT subunit: MLBr00474.
  O-Phospho-4-hydroxy-L-threonine => 4-Hydroxy-L-threonine. O-Phospho-4-hydroxy-L-threonine + H2O <=> 4-Hydroxy-L-threonine + Orthophosphate (R05086, EC 4.2.3.1). Catalysed by threonine synthase: thrC (MLBr01130).
  Pyridoxine <=> Pyridoxal. Pyridoxine + NADP+ <=> Pyridoxal + NADPH + H+ (R01708, EC 1.1.1.65). Catalysed by pyridoxine 4-dehydrogenase: MLBr00458.
  Pyridoxine <=> Pyridoxal. Pyridoxine + Oxygen <=> Pyridoxal + Hydrogen peroxide (R01711, EC 1.4.3.5). Catalysed by pyridoxamine 5'-phosphate oxidase: pdxH.
  Pyridoxamine phosphate => Pyridoxal phosphate. Pyridoxamine phosphate + H2O + Oxygen <=> Pyridoxal phosphate + Ammonia + Hydrogen peroxide (R00277, EC 1.4.3.5). Catalysed by pyridoxamine 5'-phosphate oxidase: pdxH.
  Pyridoxamine <=> Pyridoxal. Pyridoxamine + H2O + Oxygen <=> Pyridoxal + Ammonia + Hydrogen peroxide (R01710, EC 1.4.3.5). Catalysed by pyridoxamine 5'-phosphate oxidase: pdxH.

[Modules complete in this genome]
  Pyridoxal phosphate biosynthesis, R5P + glyceraldehyde-3P + glutamine => pyridoxal-P (M00916)
